Bacteria_sp_5 (MetabioinfomicsLab/Sanguineti_2025_code): seed.pwy457
Organism: an organism or community that the file does not name
7 reactions and 3 genes.

1. Pyruvaldehyde:NAD+ oxidoreductase (rxn00149_c0), EC 1.2.1.22
   H2O + NAD + 2-Oxopropanal => 2 H+ + Pyruvate + NADH  (cytosol)
   Genes: mca_mca_bin_89263_contig_118634_1322_3

2. 2,5-dioxopentanoate:NADP+ 5-oxidoreductase (rxn00196_c0), EC 1.2.1.26
   H2O + NADP + 2,5-Dioxopentanoate <=> 2 H+ + NADPH + 2-Oxoglutarate  (cytosol)
   Genes: mca_mca_bin_89263_contig_118634_1313_3

3. ATP:glycerol 3-phosphotransferase (rxn00615_c0), EC 2.7.1.30
   ATP + Glycerol => H+ + ADP + Glycerol-3-phosphate  (cytosol)
   Genes: mca_mca_bin_89263_contig_44008_2903_1434

4. 3-aminopropanal:NAD+ oxidoreductase (rxn00653_c0), EC 1.2.1.19, 1.5.1.35
   2 H+ + NADH + beta-Alanine <=> H2O + NAD + 3-Aminopropanal  (cytosol)
   Genes: mca_mca_bin_89263_contig_118634_1313_3

5. (S)-lactaldehyde:NAD+ oxidoreductase (rxn01053_c0), EC 1.2.1.22
   H2O + NAD + L-Lactaldehyde => 2 H+ + NADH + L-Lactate  (cytosol)
   Genes: mca_mca_bin_89263_contig_118634_1322_3

6. 4-aminobutanal:NAD+ 1-oxidoreductase (rxn01851_c0), EC 1.2.1.19, 1.5.1.35
   H2O + NAD + 4-Aminobutanal => 2 H+ + NADH + GABA  (cytosol)
   Genes: mca_mca_bin_89263_contig_118634_1313_3

7. 4-Trimethylammoniobutanal:NAD+ 1-oxidoreductase (rxn02350_c0), EC 1.2.1.47
   H2O + NAD + 4-Trimethylammoniobutanal <=> 2 H+ + NADH + gamma-butyrobetaine  (cytosol)
   Genes: mca_mca_bin_89263_contig_118634_1313_3

Genes: mca_mca_bin_89263_contig_118634_1322_3, mca_mca_bin_89263_contig_118634_1313_3, mca_mca_bin_89263_contig_44008_2903_1434